Path2Models BMID000000142269: Valine, leucine and isoleucine biosynthesis
Organism: Serratia marcescens WW4
24 reactions and 21 genes.
The model assigns no subsystems; reactions are grouped by the KEGG pathway of their KEGG reaction, so a group may be only a fragment of its pathway. Arrows are two-way because the pipeline did not curate directions.

reaction | equation | compartment | EC | gene rule | PMID
R03898 | H2O + citraconate(2-) <=> D-erythro-3-methylmalate(2-) | intracellular | 4.2.1.35 | SMWW4_v1c07280 or SMWW4_v1c07290 | -
(2R,3S)-3-methylmalate:NAD+ oxidoreductase | NADH(2-) + CO(2) + 2-oxobutanoate <=> D-erythro-3-methylmalate(2-) + NAD(+) | intracellular | 1.1.1.85, 1.1.1.n5 | SMWW4_v1c07300 | -
3-Isopropylmalate:NAD+ oxidoreductase | H(+) + NADH(2-) + (2S)-2-isopropyl-3-oxosuccinate(2-) <=> NAD(+) + (2R,3S)-3-isopropylmalate(2-) | intracellular | 1.1.1.85 | SMWW4_v1c07300 | -
3-Isopropylmalate hydro-lyase | (2R,3S)-3-isopropylmalate(2-) <=> 2-isopropylmaleate(2-) + H2O | intracellular | 4.2.1.33 | SMWW4_v1c07280 or SMWW4_v1c07290 | -
2-Isopropylmalate hydro-lyase | (2S)-2-isopropylmalate(2-) <=> 2-isopropylmaleate(2-) + H2O | intracellular | 4.2.1.33 | SMWW4_v1c07280 or SMWW4_v1c07290 | -
L-leucine:NAD+ oxidoreductase (deaminating) | H(+) + NADH(2-) + NH4(+) + 4-methyl-2-oxopentanoate <=> L-leucine zwitterion + H2O + NAD(+) | intracellular | 1.4.1.9 | SMWW4_v1c46920 | -
L-Leucine:2-oxoglutarate aminotransferase | 4-methyl-2-oxopentanoate + L-glutamate <=> L-leucine zwitterion + 2-oxoglutarate | intracellular | 2.6.1.42, 2.6.1.6, 2.6.1.67 | SMWW4_v1c46920 | -
L-Valine:2-oxoglutarate aminotransferase | 3-methyl-2-oxobutanoate + L-glutamate <=> L-valine zwitterion + 2-oxoglutarate | intracellular | 2.6.1.42, 2.6.1.6 | SMWW4_v1c46920 or SMWW4_v1c00450 or SMWW4_v1c34190 | -
L-Isoleucine:2-oxoglutarate aminotransferase | 2-oxoglutarate + L-isoleucine zwitterion <=> (S)-3-methyl-2-oxovalerate + L-glutamate | intracellular | 2.6.1.42, 2.6.1.67 | SMWW4_v1c46920 | -
(R)-2,3-Dihydroxy-3-methylpentanoate hydro-lyase | H2O + (S)-3-methyl-2-oxovalerate <=> (2R,3R)-2,3-dihydroxy-3-methylpentanoate | intracellular | 4.2.1.9 | SMWW4_v1c46910 | -
(R)-2,3-Dihydroxy-3-methylpentanoate:NADP+ oxidoreductase (isomerizing) | H(+) + (R)-3-hydroxy-3-methyl-2-oxopentanoate + NADPH <=> (2R,3R)-2,3-dihydroxy-3-methylpentanoate + NADP(+) | intracellular | 1.1.1.86 | SMWW4_v1c46850 | -
(R)-2,3-Dihydroxy-3-methylbutanoate:NADP+ oxidoreductase (isomerizing) | H(+) + 3-hydroxy-3-methyl-2-oxobutanoate + NADPH <=> NADP(+) + 2,3-dihydroxy-3-methylbutanoate | intracellular | 1.1.1.86 | SMWW4_v1c46850 | -
2,3-Dihydroxy-3-methylbutanoate hydro-lyase | 2,3-dihydroxy-3-methylbutanoate <=> H2O + 3-methyl-2-oxobutanoate | intracellular | 4.2.1.9 | SMWW4_v1c46910 | -
acetyl-CoA:3-methyl-2-oxobutanoate C-acetyltransferase (thioester-hydrolysing, carboxymethyl-forming) | H2O + acetyl-CoA(4-) + 3-methyl-2-oxobutanoate <=> H(+) + CoA + (2S)-2-isopropylmalate(2-) | intracellular | 2.3.3.13, 4.1.3.12 | SMWW4_v1c07310 or SMWW4_v1c18210 | -
L-Valine:pyruvate aminotransferase | 3-methyl-2-oxobutanoate + L-alanine zwitterion <=> L-valine zwitterion + pyruvate | intracellular | 2.6.1.66 | SMWW4_v1c00450 or SMWW4_v1c34190 or SMWW4_v1c46920 | -
pyruvate:2-oxobutanoate acetaldehydetransferase (decarboxylating) | H(+) + 2-oxobutanoate + pyruvate <=> (S)-2-hydroxy-2-ethyl-3-oxobutanoate + CO(2) | intracellular | 2.2.1.6, 4.1.3.18 | SMWW4_v1c07190 or SMWW4_v1c07200 or SMWW4_v1c07340 or SMWW4_v1c07350 or SMWW4_v1c34020 or SMWW4_v1c35450 or SMWW4_v1c46930 or SMWW4_v1c46940 | -
(S)-2-Aceto-2-hydroxybutanoate:NADP+ oxidoreductase (isomerizing) | (S)-2-hydroxy-2-ethyl-3-oxobutanoate <=> (R)-3-hydroxy-3-methyl-2-oxopentanoate | intracellular | 1.1.1.86, 5.4.99.3 | SMWW4_v1c46850 | -
pyruvate:pyruvate acetaldehydetransferase (decarboxylating) | H(+) + 2 pyruvate <=> CO(2) + 2-acetyllactate | intracellular | 2.2.1.6, 4.1.3.18 | SMWW4_v1c07190 or SMWW4_v1c07200 or SMWW4_v1c07340 or SMWW4_v1c07350 or SMWW4_v1c34020 or SMWW4_v1c35450 or SMWW4_v1c46930 or SMWW4_v1c46940 | -
2-Acetolactate methylmutase | 3-hydroxy-3-methyl-2-oxobutanoate <=> 2-acetyllactate | intracellular | 1.1.1.86, 5.4.99.3 | SMWW4_v1c46850 | -
R01652 | H(+) + (2S)-2-isopropyl-3-oxosuccinate(2-) <=> CO(2) + 4-methyl-2-oxopentanoate | intracellular | 1.1.1.85 | SMWW4_v1c07300 | -
L-Valine:NAD+ oxidoreductase(deaminating) | H(+) + NADH(2-) + NH4(+) + 3-methyl-2-oxobutanoate <=> L-valine zwitterion + H2O + NAD(+) | intracellular | 1.4.1.23, 1.4.1.9 | SMWW4_v1c00450 or SMWW4_v1c34190 or SMWW4_v1c46920 | -
L-Isoleucine:NAD+ oxidoreductase(deaminating) | H2O + L-isoleucine zwitterion + NAD(+) <=> H(+) + NADH(2-) + NH4(+) + (S)-3-methyl-2-oxovalerate | intracellular | 1.4.1.9 | SMWW4_v1c46920 | -
L-threonine ammonia-lyase (2-oxobutanoate-forming) | NH4(+) + 2-oxobutanoate <=> L-threonine zwitterion | intracellular | 4.3.1.19 | SMWW4_v1c00380 or SMWW4_v1c03400 or SMWW4_v1c46900 | -
(R)-2-Methylmalate hydro-lyase | H2O + citraconate(2-) <=> D-citramalate(2-) | intracellular | 4.2.1.35 | SMWW4_v1c07280 or SMWW4_v1c07290 | -